ppGpp biosynthesis in an organism or community that the file does not name
Subsystem of GCA_002222615.2 (dienerlab/2026_strain_course), a genome-scale metabolic model of an organism or community that the file does not name. It holds 16 reactions and 3 genes.

reaction | equation | compartment | EC | gene rule | PMID
ATP:2'-deoxy-5-hydroxymethylcytidine-5'-diphosphate phosphotransferase | ATP + 2'-Deoxy-5-hydroxymethylcytidine-5'-diphosphate <-> ADP + 2'-Deoxy-5-hydroxymethylcytidine-5'-triphosphate | cytosol | 2.7.4.6 | CP022412_2_1235 | -
ATP:UDP phosphotransferase | ATP + UDP <-> ADP + UTP | cytosol | 2.7.4.6 | CP022412_2_1235 | -
ATP:GDP phosphotransferase | ATP + GDP <-> ADP + GTP | cytosol | 2.7.4.6 | CP022412_2_1235 | -
ATP:nucleoside-diphosphate phosphotransferase | ATP + NDP <-> ADP + NTP | cytosol | 2.7.4.6 | CP022412_2_1235 | -
ATP:GTP 3'-diphosphotransferase | ATP + GTP -> 2 H+ + AMP + Guanosine 5'-triphosphate,3'-diphosphate | cytosol | 2.7.6.5 | CP022412_2_1328 or CP022412_2_2475 | -
Guanosine 3'-diphosphate 5'-triphosphate 5'-phosphohydrolase | H2O + Guanosine 5'-triphosphate,3'-diphosphate -> H+ + Phosphate + Guanosine 3',5'-bis(diphosphate) | cytosol | 3.6.1.40 | - | -
guanosine-3',5'-bis(diphosphate) 3'-diphosphohydrolase | H2O + Guanosine 3',5'-bis(diphosphate) -> PPi + GDP | cytosol | 3.1.7.2 | CP022412_2_1328 or CP022412_2_2475 | -
ATP:CDP phosphotransferase | ATP + CDP <-> ADP + CTP | cytosol | 2.7.4.6 | CP022412_2_1235 | -
ATP:IDP phosphotransferase | ATP + IDP <-> ADP + ITP | cytosol | 2.7.4.6 | CP022412_2_1235 | -
ATP:dADP phosphotransferase | ATP + dADP <-> ADP + dATP | cytosol | 2.7.4.6 | CP022412_2_1235 | -
ATP:dGDP phosphotransferase | ATP + dGDP <-> ADP + dGTP | cytosol | 2.7.4.6 | CP022412_2_1235 | -
ATP:dTDP phosphotransferase | ATP + dTDP <-> ADP + TTP | cytosol | 2.7.4.6 | CP022412_2_1235 | -
ATP:dCDP phosphotransferase | ATP + dCDP <-> ADP + dCTP | cytosol | 2.7.4.6 | CP022412_2_1235 | -
ATP:dUDP phosphotransferase | ATP + dUDP <-> ADP + dUTP | cytosol | 2.7.4.6 | CP022412_2_1235 | -
ATP:dIDP phosphotransferase | ATP + dIDP <-> ADP + dITP | cytosol | 2.7.4.6 | CP022412_2_1235 | -
GDP diphosphokinase | ATP + GDP -> 2 H+ + AMP + Guanosine 3',5'-bis(diphosphate) | cytosol | 2.7.6.5 | CP022412_2_1328 or CP022412_2_2475 | -

Genes: CP022412_2_1235, CP022412_2_1328, CP022412_2_2475